One subsystem of Prokaryote_Universal (emmamglass/reconstructor), a genome-scale metabolic model of an organism or community that the file does not name: 4 reactions.
The model file names no subsystems; reactions are grouped by the subsystem or pathway that their identifiers have in BiGG, VMH, KEGG or MetaCyc, so a group may be only a fragment of its pathway.

- 3 O2 + (4aS,6aS,8S,11aR,11bS)-4,4,11b-trimethyl-9-methylenetetradecahydro-8,11a-methanocyclohepta[a]naphthalene + 3 Red-NADPH-Hemoprotein-Reductases ⇌ 4 H2O + 4 H+ + 3 Flavin + 9beta-stemod-13(17)-en-19-oate in the cytosol. rxn41996_c (EC 1.14.14.111), no gene assigned.
- O2 + Red-NADPH-Hemoprotein-Reductases + 9beta-stemod-13(17)-en-19-al ⇌ H2O + 2 H+ + Flavin + 9beta-stemod-13(17)-en-19-oate in the cytosol. syn-stemod-13(17)-en-19-al monooxygenase, no gene assigned.
- O2 + Red-NADPH-Hemoprotein-Reductases + 9beta-stemod-13(17)-en-19-ol ⇌ 2 H2O + H+ + Flavin + 9beta-stemod-13(17)-en-19-al in the cytosol. syn-stemod-13(17)-19-ol monooxygenase, no gene assigned.
- O2 + (4aS,6aS,8S,11aR,11bS)-4,4,11b-trimethyl-9-methylenetetradecahydro-8,11a-methanocyclohepta[a]naphthalene + Red-NADPH-Hemoprotein-Reductases ⇌ H2O + H+ + Flavin + 9beta-stemod-13(17)-en-19-ol in the cytosol. syn-stemod-13(17)-ene monooxygnease, no gene assigned.

Subsystem: diterpene phytoalexins precursors biosynthesis